# Biosynthesis of cofactors - Paenibacillus polygoni (part 1 of 2)
KEGG pathway ppog01240
Organism: Paenibacillus polygoni (Prokaryotes > Bacteria > Bacilli > Paenibacillus)
Projected from a reference pathway through KEGG orthologs, so not all of it need apply to this organism.
Class: Pathway map

Riboflavin biosynthesis, plants and bacteria, GTP => riboflavin/FMN/FAD (module M00125, complete in this genome)
1) GTP => 2,5-Diamino-6-(5-phospho-D-ribosylamino)pyrimidin-4(3H)-one. GTP + 4 H2O <=> Formate + 2,5-Diamino-6-(5-phospho-D-ribosylamino)pyrimidin-4(3H)-one + 2 Orthophosphate (R00425, EC 3.5.4.25). Catalysed by 3,4-dihydroxy 2-butanone 4-phosphate synthase / GTP cyclohydrolase II: QPK24_16485.
2) 2,5-Diamino-6-(5-phospho-D-ribosylamino)pyrimidin-4(3H)-one => 5-Amino-6-(5'-phosphoribosylamino)uracil. 2,5-Diamino-6-(5-phospho-D-ribosylamino)pyrimidin-4(3H)-one + H2O <=> 5-Amino-6-(5'-phosphoribosylamino)uracil + Ammonia (R03459, EC 3.5.4.26). Catalysed by diaminohydroxyphosphoribosylaminopyrimidine deaminase / 5-amino-6-(5-phosphoribosylamino)uracil reductase: ribD (QPK24_16495).
3) 5-Amino-6-(5'-phosphoribosylamino)uracil => 5-Amino-6-(5'-phospho-D-ribitylamino)uracil. 5-Amino-6-(5'-phospho-D-ribitylamino)uracil + NADP+ <=> 5-Amino-6-(5'-phosphoribosylamino)uracil + NADPH + H+ (R03458, EC 1.1.1.193). Catalysed by diaminohydroxyphosphoribosylaminopyrimidine deaminase / 5-amino-6-(5-phosphoribosylamino)uracil reductase: ribD.
4) 5-Amino-6-(5'-phospho-D-ribitylamino)uracil => 5-Amino-6-(1-D-ribitylamino)uracil. 5-Amino-6-(5'-phospho-D-ribitylamino)uracil + H2O <=> 5-Amino-6-(1-D-ribitylamino)uracil + Orthophosphate (R07280, EC 3.1.3.104). Catalysed by 5-amino-6-(5-phospho-D-ribitylamino)uracil phosphatase: QPK24_19990.
5) New starting compound: D-Ribulose 5-phosphate => L-3,4-Dihydroxybutan-2-one 4-phosphate. D-Ribulose 5-phosphate <=> L-3,4-Dihydroxybutan-2-one 4-phosphate + Formate (R07281, EC 4.1.99.12). Catalysed by 3,4-dihydroxy 2-butanone 4-phosphate synthase / GTP cyclohydrolase II: QPK24_16485.
6) 5-Amino-6-(1-D-ribitylamino)uracil + L-3,4-Dihydroxybutan-2-one 4-phosphate => 6,7-Dimethyl-8-(D-ribityl)lumazine. 5-Amino-6-(1-D-ribitylamino)uracil + L-3,4-Dihydroxybutan-2-one 4-phosphate <=> 6,7-Dimethyl-8-(D-ribityl)lumazine + 2 H2O + Orthophosphate (R04457, EC 2.5.1.78). Catalysed by 6,7-dimethyl-8-ribityllumazine synthase: ribE (QPK24_16480).
7) 6,7-Dimethyl-8-(D-ribityl)lumazine => Riboflavin. 2 6,7-Dimethyl-8-(D-ribityl)lumazine <=> Riboflavin + 5-Amino-6-(1-D-ribitylamino)uracil (R00066, EC 2.5.1.9). Catalysed by riboflavin synthase: ribE (QPK24_16490).
8) Riboflavin => FMN. ATP + Riboflavin <=> ADP + FMN (R00549, EC 2.7.1.26). Catalysed by riboflavin kinase / FMN adenylyltransferase: QPK24_09175.
9) FMN => FAD. ATP + FMN <=> Diphosphate + FAD (R00161, EC 2.7.7.2). Catalysed by riboflavin kinase / FMN adenylyltransferase: QPK24_09175.

Heme biosynthesis, bacteria, glutamyl-tRNA => coproporphyrin III => heme (module M00926, complete in this genome)
1) L-Glutamyl-tRNA(Glu) => (S)-4-Amino-5-oxopentanoate. L-Glutamyl-tRNA(Glu) + NADPH + H+ <=> (S)-4-Amino-5-oxopentanoate + tRNA(Glu) + NADP+ (R04109, EC 1.2.1.70). Catalysed by glutamyl-tRNA reductase: hemA (QPK24_19255).
2) (S)-4-Amino-5-oxopentanoate => 5-Aminolevulinate. 5-Aminolevulinate <=> (S)-4-Amino-5-oxopentanoate (R02272, EC 5.4.3.8). Catalysed by glutamate-1-semialdehyde 2,1-aminomutase: QPK24_02945, hemL (QPK24_19225).
3) 5-Aminolevulinate => Porphobilinogen. 2 5-Aminolevulinate <=> Porphobilinogen + 2 H2O (R00036, EC 4.2.1.24). Catalysed by porphobilinogen synthase: hemB (QPK24_19230).
4) Porphobilinogen => Hydroxymethylbilane. 4 Porphobilinogen + H2O <=> Hydroxymethylbilane + 4 Ammonia (R00084, EC 2.5.1.61). Catalysed by hydroxymethylbilane synthase: hemC (QPK24_19240).
5) Hydroxymethylbilane => Uroporphyrinogen III. Hydroxymethylbilane <=> Uroporphyrinogen III + H2O (R03165, EC 4.2.1.75). Catalysed by uroporphyrinogen-III synthase: QPK24_09840, QPK24_22190; uroporphyrinogen III methyltransferase / synthase: cobA (QPK24_19235).
6) Uroporphyrinogen III => Coproporphyrinogen III. Uroporphyrinogen III <=> Coproporphyrinogen III + 4 CO2 (R03197, EC 4.1.1.37). Catalysed by uroporphyrinogen decarboxylase: hemE (QPK24_08075).
7) Coproporphyrinogen III => Coproporphyrin III. Coproporphyrinogen III + 3 Oxygen <=> Coproporphyrin III + 3 Hydrogen peroxide (R04178, EC 1.3.3.15). Catalysed by protoporphyrinogen/coproporphyrinogen III oxidase: hemG (QPK24_03835).
8) Coproporphyrin III => Fe-coproporphyrin III. Fe-coproporphyrin III + 2 H+ <=> Coproporphyrin III + Fe2+ (R11329, EC 4.99.1.9). Catalysed by protoporphyrin/coproporphyrin ferrochelatase: hemH (QPK24_08080).
9) Fe-coproporphyrin III => Heme. Fe-coproporphyrin III + 2 Hydrogen peroxide <=> Heme + 2 CO2 + 4 H2O (R11522, EC 1.3.98.5). Catalysed by hydrogen peroxide-dependent heme synthase: QPK24_19840.

Tetrahydrofolate biosynthesis, GTP => THF (module M00126, complete in this genome)
1) GTP => Formamidopyrimidine nucleoside triphosphate. GTP + H2O <=> Formamidopyrimidine nucleoside triphosphate (R00428, EC 3.5.4.16). Catalysed by GTP cyclohydrolase IA: folE (QPK24_02850).
2) Formamidopyrimidine nucleoside triphosphate => 2,5-Diaminopyrimidine nucleoside triphosphate. Formamidopyrimidine nucleoside triphosphate + H2O <=> 2,5-Diaminopyrimidine nucleoside triphosphate + Formate (R05046, EC 3.5.4.16). Catalysed by GTP cyclohydrolase IA: folE.
3) 2,5-Diaminopyrimidine nucleoside triphosphate <=> 2,5-Diamino-6-(5'-triphosphoryl-3',4'-trihydroxy-2'-oxopentyl)-amino-4-oxopyrimidine (R05048, EC 3.5.4.16). Catalysed by GTP cyclohydrolase IA: folE.
4) 2,5-Diamino-6-(5'-triphosphoryl-3',4'-trihydroxy-2'-oxopentyl)-amino-4-oxopyrimidine => 7,8-Dihydroneopterin 3'-triphosphate. 7,8-Dihydroneopterin 3'-triphosphate + H2O <=> 2,5-Diamino-6-(5'-triphosphoryl-3',4'-trihydroxy-2'-oxopentyl)-amino-4-oxopyrimidine (R04639, EC 3.5.4.16). Catalysed by GTP cyclohydrolase IA: folE.
5) 7,8-Dihydroneopterin 3'-triphosphate => Dihydroneopterin phosphate. 7,8-Dihydroneopterin 3'-triphosphate + H2O <=> Dihydroneopterin phosphate + Diphosphate (R04638, EC 3.6.1.67). Catalysed by dihydroneopterin triphosphate diphosphatase: QPK24_12230.
6) Dihydroneopterin phosphate => 7,8-Dihydroneopterin. Reaction R04621. No gene is listed for this step.
* Alternative to steps 5-6: 7,8-Dihydroneopterin 3'-triphosphate => 7,8-Dihydroneopterin. 7,8-Dihydroneopterin 3'-triphosphate + 3 H2O <=> 7,8-Dihydroneopterin + 3 Orthophosphate (R04620, EC 3.1.3.1). Catalysed by alkaline phosphatase: QPK24_05895.
7) 7,8-Dihydroneopterin => 6-(Hydroxymethyl)-7,8-dihydropterin. 7,8-Dihydroneopterin <=> Glycolaldehyde + 6-(Hydroxymethyl)-7,8-dihydropterin (R03504, EC 4.1.2.25). Catalysed by 7,8-dihydroneopterin aldolase/epimerase/oxygenase: folB (QPK24_00365).
8) 6-(Hydroxymethyl)-7,8-dihydropterin => 6-Hydroxymethyl-7,8-dihydropterin diphosphate. ATP + 6-(Hydroxymethyl)-7,8-dihydropterin <=> AMP + 6-Hydroxymethyl-7,8-dihydropterin diphosphate (R03503, EC 2.7.6.3). Catalysed by 2-amino-4-hydroxy-6-hydroxymethyldihydropteridine diphosphokinase: folK (QPK24_00370).
9) From the product of step 7: 6-(Hydroxymethyl)-7,8-dihydropterin => Dihydropteroate. 6-(Hydroxymethyl)-7,8-dihydropterin + 4-Aminobenzoate <=> Dihydropteroate + H2O (R03066, EC 2.5.1.15). Catalysed by dihydropteroate synthase: folP (QPK24_00360).
10) From the product of step 8: 6-Hydroxymethyl-7,8-dihydropterin diphosphate => Dihydropteroate. 6-Hydroxymethyl-7,8-dihydropterin diphosphate + 4-Aminobenzoate <=> Diphosphate + Dihydropteroate (R03067, EC 2.5.1.15). Catalysed by dihydropteroate synthase: folP.
11) Dihydropteroate => Dihydrofolate. ATP + Dihydropteroate + L-Glutamate <=> ADP + Orthophosphate + Dihydrofolate (R02237, EC 6.3.2.12, 6.3.2.17). Catalysed by dihydrofolate synthase / folylpolyglutamate synthase: QPK24_19205.
12) Dihydrofolate <=> Tetrahydrofolate. Tetrahydrofolate + NAD+ <=> Dihydrofolate + NADH + H+ (R00936, EC 1.5.1.3). Catalysed by dihydrofolate reductase: QPK24_15420. Alternatively: Tetrahydrofolate + NADP+ <=> Dihydrofolate + NADPH + H+ (R00939, EC 1.5.1.3). Catalysed by dihydrofolate reductase: QPK24_15420.

Pyrimidine ribonucleotide biosynthesis, UMP => UDP/UTP,CDP/CTP (module M00052, complete in this genome)
1) UMP <=> UDP. ATP + UMP <=> ADP + UDP (R00158, EC 2.7.4.22). Catalysed by uridylate kinase: pyrH (QPK24_09095), pyrH (QPK24_10260).
2) UDP <=> UTP. ATP + UDP <=> ADP + UTP (R00156, EC 2.7.4.6). Catalysed by nucleoside-diphosphate kinase: ndk (QPK24_16255).
3) UTP => CTP. ATP + UTP + Ammonia <=> ADP + Orthophosphate + CTP (R00571, EC 6.3.4.2). Catalysed by CTP synthase: QPK24_00590. Alternatively: ATP + UTP + L-Glutamine + H2O <=> ADP + Orthophosphate + CTP + L-Glutamate (R00573, EC 6.3.4.2). Catalysed by CTP synthase: QPK24_00590.
4) CTP <=> CDP. ATP + CDP <=> ADP + CTP (R00570, EC 2.7.4.6). Catalysed by nucleoside-diphosphate kinase: ndk.

NAD biosynthesis, aspartate => quinolinate => NAD (module M00115, complete in this genome)
1) L-Aspartate => Iminoaspartate. L-Aspartate + Oxygen <=> Iminoaspartate + Hydrogen peroxide (R00481, EC 1.4.3.16). Catalysed by L-aspartate oxidase: nadB (QPK24_00315).
2) Iminoaspartate => Quinolinate. Quinolinate + 2 H2O + Orthophosphate <=> Iminoaspartate + Glycerone phosphate (R04292, EC 2.5.1.72). Catalysed by quinolinate synthase: nadA (QPK24_00310).
3) Quinolinate => Nicotinate D-ribonucleotide. Nicotinate D-ribonucleotide + Diphosphate + CO2 <=> Quinolinate + 5-Phospho-alpha-D-ribose 1-diphosphate (R03348, EC 2.4.2.19). Catalysed by nicotinate-nucleotide pyrophosphorylase (carboxylating): nadC (QPK24_00320).
4) Nicotinate D-ribonucleotide => Deamino-NAD+. ATP + Nicotinate D-ribonucleotide <=> Diphosphate + Deamino-NAD+ (R03005, EC 2.7.7.18). Catalysed by nicotinate-nucleotide adenylyltransferase: QPK24_18365.
5) Deamino-NAD+ => NAD+. ATP + Deamino-NAD+ + Ammonia <=> AMP + Diphosphate + NAD+ (R00189, EC 6.3.1.5). Catalysed by NAD+ synthase: nadE (QPK24_02800), nadE (QPK24_14005).

Pantothenate biosynthesis, valine/L-aspartate => pantothenate (module M00119, complete in this genome)
1) L-Valine <=> 3-Methyl-2-oxobutanoic acid. L-Valine + 2-Oxoglutarate <=> 3-Methyl-2-oxobutanoic acid + L-Glutamate (R01214, EC 2.6.1.42). Catalysed by branched-chain amino acid aminotransferase: QPK24_10655.
2) 3-Methyl-2-oxobutanoic acid => 2-Dehydropantoate. 5,10-Methylenetetrahydrofolate + 3-Methyl-2-oxobutanoic acid + H2O <=> Tetrahydrofolate + 2-Dehydropantoate (R01226, EC 2.1.2.11). Catalysed by 3-methyl-2-oxobutanoate hydroxymethyltransferase: panB (QPK24_16090).
3) 2-Dehydropantoate => (R)-Pantoate. (R)-Pantoate + NADP+ <=> 2-Dehydropantoate + NADPH + H+ (R02472, EC 1.1.1.169). Catalysed by 2-dehydropantoate 2-reductase: QPK24_17930.
4) New starting compound: L-Aspartate => beta-Alanine. L-Aspartate <=> beta-Alanine + CO2 (R00489, EC 4.1.1.11). Catalysed by aspartate 1-decarboxylase: QPK24_16080.
5) (R)-Pantoate + beta-Alanine => Pantothenate. ATP + (R)-Pantoate + beta-Alanine <=> AMP + Diphosphate + Pantothenate (R02473, EC 6.3.2.1). Catalysed by pantoate--beta-alanine ligase: panC (QPK24_16085).

Coenzyme A biosynthesis, pantothenate => CoA (module M00120, complete in this genome)
1) Pantothenate => D-4'-Phosphopantothenate. ATP + Pantothenate <=> ADP + D-4'-Phosphopantothenate (R03018, EC 2.7.1.33). Catalysed by type III pantothenate kinase: QPK24_00325.
2) D-4'-Phosphopantothenate => (R)-4'-Phosphopantothenoyl-L-cysteine. CTP + D-4'-Phosphopantothenate + L-Cysteine <=> CMP + Diphosphate + (R)-4'-Phosphopantothenoyl-L-cysteine (R04231, EC 6.3.2.5). Catalysed by phosphopantothenoylcysteine decarboxylase / phosphopantothenate---cysteine ligase: coaBC (QPK24_17240).
3) (R)-4'-Phosphopantothenoyl-L-cysteine => Pantetheine 4'-phosphate. (R)-4'-Phosphopantothenoyl-L-cysteine <=> Pantetheine 4'-phosphate + CO2 (R03269, EC 4.1.1.36). Catalysed by phosphopantothenoylcysteine decarboxylase / phosphopantothenate---cysteine ligase: coaBC.
4) Pantetheine 4'-phosphate => Dephospho-CoA. ATP + Pantetheine 4'-phosphate <=> Diphosphate + Dephospho-CoA (R03035, EC 2.7.7.3). Catalysed by pantetheine-phosphate adenylyltransferase: coaD (QPK24_08655).
5) Dephospho-CoA => CoA. ATP + Dephospho-CoA <=> ADP + CoA (R00130, EC 2.7.1.24). Catalysed by dephospho-CoA kinase: coaE (QPK24_07750).

Molybdenum cofactor biosynthesis, GTP => molybdenum cofactor (module M00880, complete in this genome)
1) GTP => (8S)-3',8-Cyclo-7,8-dihydroguanosine 5'-triphosphate. GTP + S-Adenosyl-L-methionine + Reduced acceptor <=> (8S)-3',8-Cyclo-7,8-dihydroguanosine 5'-triphosphate + 5'-Deoxyadenosine + L-Methionine + Acceptor (R09394, EC 4.1.99.22). Catalysed by GTP 3',8-cyclase: moaA (QPK24_05295), moaA (QPK24_06205).
2) (8S)-3',8-Cyclo-7,8-dihydroguanosine 5'-triphosphate => Precursor Z. (8S)-3',8-Cyclo-7,8-dihydroguanosine 5'-triphosphate + H2O <=> Precursor Z + Diphosphate (R11372, EC 4.6.1.17). Catalysed by cyclic pyranopterin monophosphate synthase: moaC (QPK24_05230), moaC (QPK24_06195).
3) Precursor Z => Molybdopterin. Precursor Z + 2 Thiocarboxy-[sulfur-carrier protein] <=> Molybdopterin + 2 Sulfur-carrier protein (R09395, EC 2.8.1.12). Catalysed by molybdopterin synthase catalytic subunit: QPK24_06200, moaD (QPK24_07540).
4) Molybdopterin => Adenylated molybdopterin. ATP + Molybdopterin <=> Diphosphate + Adenylated molybdopterin (R09726, EC 2.7.7.75). Catalysed by molybdopterin adenylyltransferase: QPK24_09365; molybdopterin adenylyltransferase: QPK24_05235.
5) Adenylated molybdopterin => Molybdoenzyme molybdenum cofactor. Adenylated molybdopterin + Molybdate <=> Molybdoenzyme molybdenum cofactor + AMP + H2O (R09735, EC 2.10.1.1). Catalysed by molybdopterin molybdotransferase: QPK24_15300.

Adenine ribonucleotide biosynthesis, IMP => ADP,ATP (module M00049, complete in this genome)
1) IMP => N6-(1,2-Dicarboxyethyl)-AMP. GTP + IMP + L-Aspartate <=> GDP + Orthophosphate + N6-(1,2-Dicarboxyethyl)-AMP (R01135, EC 6.3.4.4). Catalysed by adenylosuccinate synthase: QPK24_23335.
2) N6-(1,2-Dicarboxyethyl)-AMP => AMP. N6-(1,2-Dicarboxyethyl)-AMP <=> Fumarate + AMP (R01083, EC 4.3.2.2). Catalysed by adenylosuccinate lyase: purB (QPK24_03125).
3) AMP => ADP. ATP + AMP <=> 2 ADP (R00127, EC 2.7.4.3). Catalysed by adenylate kinase: QPK24_21060.
4) ADP => ATP. ATP + NDP <=> ADP + Nucleoside triphosphate (R00331, EC 2.7.4.6). Catalysed by nucleoside-diphosphate kinase: ndk.

C1-unit interconversion, prokaryotes (module M00140, complete in this genome)
1) Tetrahydrofolate => 5,10-Methylenetetrahydrofolate. 5,10-Methylenetetrahydrofolate + Glycine + H2O <=> Tetrahydrofolate + L-Serine (R00945, EC 2.1.2.1). Catalysed by glycine hydroxymethyltransferase: glyA (QPK24_21910).
2) 5,10-Methylenetetrahydrofolate <=> 5,10-Methenyltetrahydrofolate. 5,10-Methylenetetrahydrofolate + NADP+ <=> 5,10-Methenyltetrahydrofolate + NADPH (R01220, EC 1.5.1.5). Catalysed by methylenetetrahydrofolate dehydrogenase (NADP+) / methenyltetrahydrofolate cyclohydrolase: folD (QPK24_16725).
3) 5,10-Methenyltetrahydrofolate <=> 10-Formyltetrahydrofolate. 5,10-Methenyltetrahydrofolate + H2O <=> 10-Formyltetrahydrofolate + H+ (R01655, EC 3.5.4.9). Catalysed by methylenetetrahydrofolate dehydrogenase (NADP+) / methenyltetrahydrofolate cyclohydrolase: folD.
4) 10-Formyltetrahydrofolate => Tetrahydrofolate. Tetrahydrofolate + Formate + ATP <=> ADP + Orthophosphate + 10-Formyltetrahydrofolate (R00943, EC 6.3.4.3). Catalysed by formate--tetrahydrofolate ligase: QPK24_03395.

Lipoic acid biosynthesis, plants and bacteria, octanoyl-ACP => dihydrolipoyl-E2/H (module M00881, complete in this genome)
1) Octanoyl-[acp] => [Lipoyl-carrier protein E2]-N6-octanoyl-L-lysine. Octanoyl-[acp] + Lipoyl-carrier protein E2 <=> [Lipoyl-carrier protein E2]-N6-octanoyl-L-lysine + Acyl-carrier protein (R12427, EC 2.3.1.181). Catalysed by lipoyl(octanoyl) transferase: lipB (QPK24_16625).
2) [Lipoyl-carrier protein E2]-N6-octanoyl-L-lysine => Enzyme N6-(dihydrolipoyl)lysine. [Lipoyl-carrier protein E2]-N6-octanoyl-L-lysine + [Fe-S] cluster scaffold protein carrying a [4Fe-4S]2+ cluster + 2 S-Adenosyl-L-methionine + 2 Reduced [2Fe-2S] ferredoxin + 8 H+ <=> Enzyme N6-(dihydrolipoyl)lysine + [Fe-S] cluster scaffold protein + 2 Hydrogen sulfide + 4 Fe2+ + 2 L-Methionine + 2 5'-Deoxyadenosine + 2 Oxidized [2Fe-2S] ferredoxin (R12423, EC 2.8.1.8). Catalysed by lipoyl synthase: lipA (QPK24_20135).
3) From the substrate of step 1: Octanoyl-[acp] => [Glycine cleavage system H]-N6-octanoyl-L-lysine. Octanoyl-[acp] + Glycine cleavage system H <=> [Glycine cleavage system H]-N6-octanoyl-L-lysine + Acyl-carrier protein (R12428, EC 2.3.1.181). Catalysed by lipoyl(octanoyl) transferase: lipB.
4) [Glycine cleavage system H]-N6-octanoyl-L-lysine => Dihydrolipoylprotein. [Glycine cleavage system H]-N6-octanoyl-L-lysine + [Fe-S] cluster scaffold protein carrying a [4Fe-4S]2+ cluster + 2 S-Adenosyl-L-methionine + 2 Reduced [2Fe-2S] ferredoxin + 8 H+ <=> Dihydrolipoylprotein + [Fe-S] cluster scaffold protein + 2 Hydrogen sulfide + 4 Fe2+ + 2 L-Methionine + 2 5'-Deoxyadenosine + 2 Oxidized [2Fe-2S] ferredoxin (R12424, EC 2.8.1.8). Catalysed by lipoyl synthase: lipA.

Heme biosynthesis, plants and bacteria, glutamate => heme (module M00121, partly present)
1) L-Glutamate => L-Glutamyl-tRNA(Glu). tRNA(Glu) + L-Glutamate + ATP <=> L-Glutamyl-tRNA(Glu) + Diphosphate + AMP (R05578, EC 6.1.1.24). Catalysed by nondiscriminating glutamyl-tRNA synthetase: gltX (QPK24_21280).
2) L-Glutamyl-tRNA(Glu) => (S)-4-Amino-5-oxopentanoate. Reaction R04109 (hemA), as in step 1 of module M00926.
3) (S)-4-Amino-5-oxopentanoate => 5-Aminolevulinate. Reaction R02272 (QPK24_02945, hemL), as in step 2 of module M00926.
4) 5-Aminolevulinate => Porphobilinogen. Reaction R00036 (hemB), as in step 3 of module M00926.
5) Porphobilinogen => Hydroxymethylbilane. Reaction R00084 (hemC), as in step 4 of module M00926.
6) Hydroxymethylbilane => Uroporphyrinogen III. Reaction R03165 (QPK24_09840, QPK24_22190, cobA), as in step 5 of module M00926.
7) Uroporphyrinogen III => Coproporphyrinogen III. Reaction R03197 (hemE), as in step 6 of module M00926.
8) Coproporphyrinogen III => Protoporphyrinogen IX. Reaction R03220 or R06895. No gene is listed for this step.
9) Protoporphyrinogen IX => Protoporphyrin. Protoporphyrinogen IX + 3 Oxygen <=> Protoporphyrin + 3 Hydrogen peroxide (R03222, EC 1.3.3.4). Catalysed by protoporphyrinogen/coproporphyrinogen III oxidase: hemG.
10) Protoporphyrin => Heme. Protoporphyrin + Fe2+ <=> Heme + 2 H+ (R00310, EC 4.98.1.1). Catalysed by protoporphyrin/coproporphyrin ferrochelatase: hemH.

Cobalamin biosynthesis, cobyrinate a,c-diamide => cobalamin (module M00122, partly present)
1) Cob(II)yrinate a,c diamide => Adenosyl cobyrinate a,c diamide. 2 ATP + 2 Cob(II)yrinate a,c diamide + [Reduced NADPH---hemoprotein reductase] <=> 2 Triphosphate + 2 Adenosyl cobyrinate a,c diamide + [Oxidized NADPH---hemoprotein reductase] (R12184, EC 2.5.1.17). Catalysed by cob(I)alamin adenosyltransferase: QPK24_07215.
2) Adenosyl cobyrinate a,c diamide => Adenosyl cobyrinate hexaamide. Adenosyl cobyrinate a,c diamide + 4 L-Glutamine + 4 ATP + 4 H2O <=> Adenosyl cobyrinate hexaamide + 4 L-Glutamate + 4 Orthophosphate + 4 ADP (R05225, EC 6.3.5.10). Catalysed by adenosylcobyric acid synthase: QPK24_05735.
3) Adenosyl cobyrinate hexaamide => Adenosyl cobinamide. ATP + Adenosyl cobyrinate hexaamide + (R)-1-Aminopropan-2-ol <=> ADP + Orthophosphate + Adenosyl cobinamide (R07302, EC 6.3.1.10). Catalysed by adenosylcobinamide-phosphate synthase: cbiB (QPK24_05695).
4) Adenosyl cobinamide => Adenosyl cobinamide phosphate. Adenosyl cobinamide + ATP <=> Adenosyl cobinamide phosphate + ADP (R05221, EC 2.7.1.156). Catalysed by adenosylcobinamide kinase / adenosylcobinamide-phosphate guanylyltransferase: cobU (QPK24_05725), QPK24_07210. Alternatively: Adenosyl cobinamide + GTP <=> Adenosyl cobinamide phosphate + GDP (R06558, EC 2.7.1.156). Catalysed by adenosylcobinamide kinase / adenosylcobinamide-phosphate guanylyltransferase: cobU, QPK24_07210.
* Alternative to steps 3-4: Adenosyl cobyrinate hexaamide => Adenosyl cobinamide phosphate. Adenosyl cobyrinate hexaamide + D-1-Aminopropan-2-ol O-phosphate + ATP <=> Adenosyl cobinamide phosphate + ADP + Orthophosphate (R06529, EC 6.3.1.10). Catalysed by adenosylcobinamide-phosphate synthase: cbiB.
